36809.583 (emmamglass/ProbioticsAndWomensHealth): Naphthalene degradation
Organism: Mycobacteroides abscessus
5 reactions and 8 genes.
The model file names no subsystems; reactions are grouped by the subsystem or pathway that their identifiers have in BiGG, VMH, KEGG or MetaCyc, so a group may be only a fragment of its pathway.
Gene identifiers with a prefix, such as pig:EGT29_00785, appear to be sequence matches in KEGG and can belong to other species.

reaction | equation | compartment | EC | gene rule | PMID
Salicylate,Nadh:Oxygen Oxidoreductase (1-Hydroxylating,Decarboxylating) | m-Cresotic acid + NADH + O2 + 2 H+ -> 4-Methylcatechol + H2O + NAD + CO2 | cytosol | 1.14.13.1 | pig:EGT29_00785 or mab:MAB_3330 | -
Salicylate,Nadh:Oxygen Oxidoreductase (1-Hydroxylating,Decarboxylating) | 3-Methylsalicylate + NADH + O2 + 2 H+ -> 3-Methylcatechol + H2O + NAD + CO2 | cytosol | 1.14.13.1 | pig:EGT29_00785 or mab:MAB_3330 | -
Salicylate,Nadh:Oxygen Oxidoreductase (1-Hydroxylating,Decarboxylating) | 4-Hydroxymethylsalicylate + NADH + O2 + 2 H+ -> 4-Hydroxymethylcatechol + H2O + NAD + CO2 | cytosol | 1.14.13.1 | pig:EGT29_00785 or mab:MAB_3330 | -
Alcohol:Nad+ Oxidoreductase | (2-Naphthyl)methanol + NAD <-> 2-Naphthaldehyde + NADH + H+ | cytosol | 1.1.1.1 | mmv:MYCMA_2521 or mab:MAB_0983c or mab:MAB_2041c or nfa:NFA_16040 or hya:HY04AAS1_1631 or efa:EF0111 | -
1-Hydroxymethylnaphthalene:Nad+ Oxidoreductase | 1-Naphthalenemethanol + NAD <-> 1-Naphthaldehyde + NADH + H+ | cytosol | 1.1.1.1 | mmv:MYCMA_2521 or mab:MAB_0983c or mab:MAB_2041c or nfa:NFA_16040 or hya:HY04AAS1_1631 or efa:EF0111 | -

Genes: pig:EGT29_00785, mab:MAB_3330, mmv:MYCMA_2521, mab:MAB_0983c, mab:MAB_2041c, nfa:NFA_16040, hya:HY04AAS1_1631, efa:EF0111